Cardiolipin Biosynthesis CL(i-12:0/18:2(9Z,11Z)/a-15:0/i-22:0)[rac] (SMP0407131)

Organism: Mus musculus
Category: Metabolite Pathway / Metabolic

Description:
Cardiolipin (CL) is an important component of the inner mitochondrial membrane where it constitutes about 20% of the total lipid composition. It is essential for the optimal function of numerous enzymes that are involved in mitochondrial energy metabolism (Wikipedia). Cardiolipin biosynthesis occurs mainly in the mitochondria, but there also exists an alternative synthesis route for CDP-diacylglycerol that takes place in the endoplasmic reticulum. This second route may supplement this pathway. All membrane-localized enzymes are coloured dark green in the image. First, dihydroxyacetone phosphate (or glycerone phosphate) from glycolysis is used by the cytosolic enzyme glycerol-3-phosphate dehydrogenase [NAD(+)] to synthesize sn-glycerol 3-phosphate. Second, the mitochondrial outer membrane enzyme glycerol-3-phosphate acyltransferase esterifies an acyl-group to the sn-1 position of sn-glycerol 3-phosphate to form 1-acyl-sn-glycerol 3-phosphate (lysophosphatidic acid or LPA). Third, the enzyme 1-acyl-sn-glycerol-3-phosphate acyltransferase converts LPA into phosphatidic acid (PA or 1,2-diacyl-sn-glycerol 3-phosphate) by esterifying an acyl-group to the sn-2 position of the glycerol backbone. PA is then transferred to the inner mitochondrial membrane to continue cardiolipin synthesis. Fourth, magnesium-dependent phosphatidate cytidylyltransferase catalyzes the conversion of PA into CDP-diacylglycerol. Fifth, CDP-diacylglycerol--glycerol-3-phosphate 3-phosphatidyltransferase synthesizes phosphatidylglycerophosphate (PGP). Sixth, phosphatidylglycerophosphatase and protein-tyrosine phosphatase dephosphorylates PGP to form phosphatidylglycerol (PG). Last, cardiolipin synthase catalyzes the synthesis of cardiolipin by transferring a phosphatidyl group from a second CDP-diacylglycerol to PG. It requires a divalent metal cation cofactor.

Reactions among these elements:
1. Dihydroxyacetone phosphate + NADH => Glycerol 3-phosphate + NAD; catalysed by Glycerol-3-phosphate dehydrogenase [NAD(+)], cytoplasmic (Gpd1)
2. Isododecanoyl-CoA + Glycerol 3-phosphate => Coenzyme A + LysoPA(i-12:0/0:0); catalysed by Glycerol-3-phosphate acyltransferase
3. LysoPA(i-12:0/0:0) + (9Z,11Z)-Octadecadienoyl-CoA => PA(i-12:0/18:2(9Z,11Z)) + Coenzyme A; catalysed by 1-Acyl-sn-glycerol-3-phosphate acyltransferase epsilon
4. Cytidine triphosphate + PA(i-12:0/18:2(9Z,11Z)) => Pyrophosphate + CDP-DG(i-12:0/18:2(9Z,11Z)); catalysed by Phosphatidate cytidylyltransferase 2
5. CDP-DG(i-12:0/18:2(9Z,11Z)) + Glycerol 3-phosphate => PGP(i-12:0/18:2(9Z,11Z)) + Cytidine monophosphate; catalysed by CDP-diacylglycerol--glycerol-3-phosphate 3-phosphatidyltransferase, mitochondrial

Proteins:
Glycerol-3-phosphate dehydrogenase [NAD(+)], cytoplasmic (Gpd1, P13707); Glycerol-3-phosphate dehydrogenase [NAD(+)], cytoplasmic (Gpd1, Q5DTS5); 1-Acyl-sn-glycerol-3-phosphate acyltransferase epsilon (Agpat5, Q9D1E8); 1-acyl-sn-glycerol-3-phosphate acyltransferase epsilon (Agpat5, Q8CGN6); Phosphatidate cytidylyltransferase 2 (Cds2, Q99L43); Phosphatidate cytidylyltransferase 2 (Cds2, Q6NSU1); CDP-diacylglycerol--glycerol-3-phosphate 3-phosphatidyltransferase, mitochondrial (Pgs1, Q8BHF7); CDP-diacylglycerol--glycerol-3-phosphate 3-phosphatidyltransferase, mitochondrial (Pgs1, Q8R4R7); Phosphatidylglycerophosphatase and protein-tyrosine phosphatase 1 (Ptpmt1, Q66GT5); Phosphatidylglycerophosphatase and protein-tyrosine phosphatase 1 (Ptpmt1, Q9D622); Glycerol-3-phosphate acyltransferase; Cardiolipin synthase

Genes in the diagram:
Gpam, Crls1

Metabolites:
(9Z,11Z)-Octadecadienoyl-CoA; CDP-DG(a-15:0/i-22:0); CDP-DG(i-12:0/18:2(9Z,11Z)); Coenzyme A; Cytidine monophosphate; Cytidine triphosphate; Dihydroxyacetone phosphate; Glycerol 3-phosphate; Hydrogen Ion; Isododecanoyl-CoA; LysoPA(i-12:0/0:0); NAD; NADH; PA(i-12:0/18:2(9Z,11Z)); PG(16:0/16:0); PGP(i-12:0/18:2(9Z,11Z)); Phosphate; Pyrophosphate; Water

References:
PMID 3027100, PMID 3755721, PMID 3015943, PMID 1721057, PMID 16682971, PMID 16141072